One subsystem of Path2Models BMID000000140770, a genome-scale metabolic model of Bartonella grahamii (strain as4aup): 5 reactions and 3 genes.
The model assigns no subsystems; reactions are grouped by the KEGG pathway of their KEGG reaction, so a group may be only a fragment of its pathway. Arrows are two-way because the pipeline did not curate directions.

reaction | equation | compartment | EC | gene rule | PMID
Hydrogen selenide:NADP+ oxidoreductase | 2 H(+) + 3 H2O + 3 NADP(+) + hydrogen selenide ⇌ 5 H(+) + selenous acid + 3 NADPH | intracellular | 1.8.1.2, 1.8.1.9 | Bgr_05570 | -
Selenomethionine:tRNAMet ligase (AMP-forming) | diphosphate(3-) + AMP + Sem-tRNA(Met) ⇌ L-selenomethionine + ATP + tRNA(Met) | intracellular | 6.1.1.10 | Bgr_10810 | -
L-selenocysteine selenide-lyase (L-alanine-forming) | H(+) + L-alanine zwitterion + an oxidized electron acceptor + hydrogen selenide ⇌ AH2 + L-selenocysteine zwitterion | intracellular | 4.4.1.16 | Bgr_10660 | -
Se-methyl-L-selenocysteine methaneselenol-lyase (deaminating; pyruvate-forming) | H2O + Se-methyl-L-selenocysteine zwitterion ⇌ NH4(+) + pyruvate + methylselenol | intracellular | 4.4.1.16 | Bgr_10660 | -
methaneselenol:NADP+ oxidoreductase | 2 H2O + 2 NADP(+) + methylselenol ⇌ 2 H(+) + Methylselenic acid + 2 NADPH | intracellular | 1.8.1.9 | Bgr_05570 | -

Subsystem: Selenocompound metabolism